Pathway: 2-Oxocarboxylic acid metabolism - Nostoc sp. UHCC 0702
KEGG pathway nosu01210
Organism: Nostoc sp. UHCC 0702 (Prokaryotes > Bacteria > Cyanobacteriota > Nostoc)
Genes are placed on KEGG's reference pathway by orthology. The organism may not use every step.
Only part of this genome's gene assignments is listed here.
Class: Pathway map

2-Oxocarboxylic acids, also called 2-oxo acids and alpha-keto acids, are the most elementary set of metabolites that includes pyruvate (2-oxopropanoate), 2-oxobutanoate, oxaloacetate (2-oxosuccinate) and 2-oxoglutarate. This diagram illustrates the architecture of chain extension and modification reaction modules for 2-oxocarboxylic acids. The chain extension module RM001 is a tricarboxylic pathway where acetyl-CoA derived carbon is used to extend the chain length by one. The chain modification modules RM002 (including RM032) and RM033, together with a reductive amination step (RC00006 or RC00036), generate basic and branched-chain amino acids, respectively. The modification module RM030 is used in the biosynthesis of glucosinolates, a class of plant secondary metabolites, for conversion to oxime followed by addition of thio-glucose moiety. Furthermore, the chain extension from 2-oxoadipate to 2-oxosuberate is followed by coenzyme B biosynthesis in methonogenic archaea.

Citrate cycle, first carbon oxidation, oxaloacetate => 2-oxoglutarate (module M00010, complete in this genome)
1) Oxaloacetate + Acetyl-CoA => Citrate. Reaction R00351.
2) Citrate => Isocitrate. Citrate <=> cis-Aconitate + H2O (R01325, EC 4.2.1.3). Catalysed by aconitate hydratase 2 / 2-methylisocitrate dehydratase: acnB (JYQ62_33005). Then: Isocitrate <=> cis-Aconitate + H2O (R01900, EC 4.2.1.3). Catalysed by aconitate hydratase 2 / 2-methylisocitrate dehydratase: acnB. Alternatively: Citrate <=> Isocitrate (R01324, EC 4.2.1.3). Catalysed by aconitate hydratase 2 / 2-methylisocitrate dehydratase: acnB.
3) Isocitrate => 2-Oxoglutarate. Reaction R01899 then R00268 or R00267 or R00709.

Leucine biosynthesis, 2-oxoisovalerate => 2-oxoisocaproate (module M00432, complete in this genome)
1) 3-Methyl-2-oxobutanoic acid + Acetyl-CoA => alpha-Isopropylmalate. Reaction R01213.
2) alpha-Isopropylmalate => (2R,3S)-3-Isopropylmalate. alpha-Isopropylmalate <=> 2-Isopropylmaleate + H2O (R03968, EC 4.2.1.33). Catalysed by 3-isopropylmalate/(R)-2-methylmalate dehydratase large subunit: leuC (JYQ62_21265); 3-isopropylmalate/(R)-2-methylmalate dehydratase small subunit: leuD (JYQ62_21270). Then: (2R,3S)-3-Isopropylmalate <=> 2-Isopropylmaleate + H2O (R04001, EC 4.2.1.33). Catalysed by 3-isopropylmalate/(R)-2-methylmalate dehydratase large subunit: leuC; 3-isopropylmalate/(R)-2-methylmalate dehydratase small subunit: leuD.
3) (2R,3S)-3-Isopropylmalate => 4-Methyl-2-oxopentanoate. (2R,3S)-3-Isopropylmalate + NAD+ <=> (2S)-2-Isopropyl-3-oxosuccinate + NADH + H+ (R04426, EC 1.1.1.85). Catalysed by 3-isopropylmalate dehydrogenase: leuB (JYQ62_05850). Then: 4-Methyl-2-oxopentanoate + CO2 <=> (2S)-2-Isopropyl-3-oxosuccinate (R01652). Non-enzymatic.

Valine/isoleucine biosynthesis, pyruvate => valine / 2-oxobutanoate => isoleucine (module M00019, partly present)
1) Pyruvate => (S)-2-Acetolactate. (S)-2-Acetolactate + CO2 <=> 2 Pyruvate (R00226, EC 2.2.1.6). Catalysed by acetolactate synthase I/III small subunit: ilvN (JYQ62_15995).
2) (S)-2-Acetolactate <=> 3-Hydroxy-3-methyl-2-oxobutanoic acid (R05071, EC 1.1.1.86). Catalysed by ketol-acid reductoisomerase: ilvC (JYQ62_14915).
3) 3-Hydroxy-3-methyl-2-oxobutanoic acid => (R)-2,3-Dihydroxy-3-methylbutanoate. (R)-2,3-Dihydroxy-3-methylbutanoate + NADP+ <=> 3-Hydroxy-3-methyl-2-oxobutanoic acid + NADPH + H+ (R04440, EC 1.1.1.86). Catalysed by ketol-acid reductoisomerase: ilvC.
- Alternative to steps 2-3: (S)-2-Acetolactate => (R)-2,3-Dihydroxy-3-methylbutanoate. (R)-2,3-Dihydroxy-3-methylbutanoate + NADP+ <=> (S)-2-Acetolactate + NADPH + H+ (R04439, EC 1.1.1.86). Catalysed by ketol-acid reductoisomerase: ilvC.
4) (R)-2,3-Dihydroxy-3-methylbutanoate => 3-Methyl-2-oxobutanoic acid. (R)-2,3-Dihydroxy-3-methylbutanoate <=> 3-Methyl-2-oxobutanoic acid + H2O (R04441, EC 4.2.1.9). Catalysed by dihydroxy-acid dehydratase: ilvD (JYQ62_11145), ilvD (JYQ62_27880).
5) 3-Methyl-2-oxobutanoic acid <=> L-Valine. Reaction R01214.
6) New starting compound: 2-Oxobutanoate => (S)-2-Aceto-2-hydroxybutanoate. Pyruvate + 2-Oxobutanoate <=> (S)-2-Aceto-2-hydroxybutanoate + CO2 (R08648, EC 2.2.1.6). Catalysed by acetolactate synthase I/III small subunit: ilvN.
7) (S)-2-Aceto-2-hydroxybutanoate <=> (R)-3-Hydroxy-3-methyl-2-oxopentanoate (R05069, EC 1.1.1.86). Catalysed by ketol-acid reductoisomerase: ilvC.
8) (R)-3-Hydroxy-3-methyl-2-oxopentanoate => (R)-2,3-Dihydroxy-3-methylpentanoate. (R)-2,3-Dihydroxy-3-methylpentanoate + NADP+ <=> (R)-3-Hydroxy-3-methyl-2-oxopentanoate + NADPH + H+ (R05068, EC 1.1.1.86). Catalysed by ketol-acid reductoisomerase: ilvC.
9) (R)-2,3-Dihydroxy-3-methylpentanoate => (S)-3-Methyl-2-oxopentanoic acid. (R)-2,3-Dihydroxy-3-methylpentanoate <=> (S)-3-Methyl-2-oxopentanoic acid + H2O (R05070, EC 4.2.1.9). Catalysed by dihydroxy-acid dehydratase: ilvD.
10) (S)-3-Methyl-2-oxopentanoic acid <=> L-Isoleucine. Reaction R02199.

Isoleucine biosynthesis, pyruvate => 2-oxobutanoate (module M00535, partly present)
1) Pyruvate => (R)-2-Methylmalate. Reaction R07399.
2) (R)-2-Methylmalate => 2-Methylmaleate. (R)-2-Methylmalate <=> 2-Methylmaleate + H2O (R03896, EC 4.2.1.35). Catalysed by 3-isopropylmalate/(R)-2-methylmalate dehydratase large subunit: leuC; 3-isopropylmalate/(R)-2-methylmalate dehydratase small subunit: leuD.
3) 2-Methylmaleate => D-erythro-3-Methylmalate. 2-Methylmaleate + H2O <=> D-erythro-3-Methylmalate (R03898, EC 4.2.1.35). Catalysed by 3-isopropylmalate/(R)-2-methylmalate dehydratase large subunit: leuC; 3-isopropylmalate/(R)-2-methylmalate dehydratase small subunit: leuD.
4) D-erythro-3-Methylmalate => 2-Oxobutanoate. 2-Oxobutanoate + CO2 + NADH + H+ <=> D-erythro-3-Methylmalate + NAD+ (R00994, EC 1.1.1.85). Catalysed by 3-isopropylmalate dehydrogenase: leuB.

Further reactions
- N-Acetyl-L-glutamate => N-Acetyl-L-glutamate 5-phosphate. ATP + N-Acetyl-L-glutamate <=> ADP + N-Acetyl-L-glutamate 5-phosphate (R02649, EC 2.7.2.8). Catalysed by acetylglutamate kinase: argB (JYQ62_36525).
- 4-Phospho-L-aspartate => L-Aspartate 4-semialdehyde. L-Aspartate 4-semialdehyde + Orthophosphate + NADP+ <=> 4-Phospho-L-aspartate + NADPH + H+ (R02291, EC 1.2.1.11). Catalysed by aspartate-semialdehyde dehydrogenase: JYQ62_28335.
- 2-Oxoglutarate => Succinyl-CoA. 2-Oxoglutarate + CoA + NAD+ <=> Succinyl-CoA + CO2 + NADH + H+ (R08549, EC 1.2.1.105). Catalysed by dihydrolipoyl dehydrogenase: lpdA (JYQ62_32275).
- 2-Oxoadipate => Glutaryl-CoA. 2-Oxoadipate + CoA + NAD+ <=> Glutaryl-CoA + CO2 + NADH + H+ (R01933, EC 1.2.1.-). Catalysed by dihydrolipoyl dehydrogenase: lpdA.
- Pyruvate => Acetyl-CoA. Pyruvate + CoA + NAD+ <=> Acetyl-CoA + CO2 + NADH + H+ (R00209, EC 1.2.1.104). Catalysed by pyruvate dehydrogenase E1 component subunit alpha: pdhA (JYQ62_30025); pyruvate dehydrogenase E1 component subunit beta: JYQ62_13720; dihydrolipoyl dehydrogenase: lpdA.
- 3-Methyl-2-oxobutanoic acid => 2-Methylpropanoyl-CoA. 3-Methyl-2-oxobutanoic acid + CoA + NAD+ <=> 2-Methylpropanoyl-CoA + CO2 + NADH + H+ (R01210, EC 1.2.1.25). Catalysed by dihydrolipoyl dehydrogenase: lpdA.
- (S)-3-Methyl-2-oxopentanoic acid => (S)-2-Methylbutanoyl-CoA. (S)-3-Methyl-2-oxopentanoic acid + CoA + NAD+ <=> (S)-2-Methylbutanoyl-CoA + CO2 + NADH + H+ (R03171, EC 1.2.1.25). Catalysed by dihydrolipoyl dehydrogenase: lpdA.
- alpha-Isopropylmalate => (2R,3S)-3-Isopropylmalate. (2R,3S)-3-Isopropylmalate <=> alpha-Isopropylmalate (R10170, EC 4.2.1.33). Catalysed by 3-isopropylmalate/(R)-2-methylmalate dehydratase large subunit: leuC; 3-isopropylmalate/(R)-2-methylmalate dehydratase small subunit: leuD.
- (2R,3S)-3-Isopropylmalate => 4-Methyl-2-oxopentanoate. (2R,3S)-3-Isopropylmalate + NAD+ <=> 4-Methyl-2-oxopentanoate + CO2 + NADH + H+ (R10052, EC 1.1.1.85). Catalysed by 3-isopropylmalate dehydrogenase: leuB.
- 4-Methyl-2-oxopentanoate => 3-Methylbutanoyl-CoA. 4-Methyl-2-oxopentanoate + CoA + NAD+ <=> 3-Methylbutanoyl-CoA + CO2 + NADH + H+ (R01651, EC 1.2.1.25). Catalysed by dihydrolipoyl dehydrogenase: lpdA.
- 2-(2'-Methylthio)ethylmalic acid <=> 3-(2'-Methylthio)ethylmalic acid (R08620, EC 4.2.1.170). Catalysed by 3-isopropylmalate/(R)-2-methylmalate dehydratase large subunit: leuC.
- 2-(3'-Methylthio)propylmalic acid <=> 3-(3'-Methylthio)propylmalic acid (R08624, EC 4.2.1.170). Catalysed by 3-isopropylmalate/(R)-2-methylmalate dehydratase large subunit: leuC.
- 2-(4'-Methylthio)butylmalic acid <=> 3-(4'-Methylthio)butylmalic acid (R08628, EC 4.2.1.170). Catalysed by 3-isopropylmalate/(R)-2-methylmalate dehydratase large subunit: leuC.
- 2-(5'-Methylthio)pentylmalic acid <=> 3-(5'-Methylthio)pentylmalic acid (R08634, EC 4.2.1.170). Catalysed by 3-isopropylmalate/(R)-2-methylmalate dehydratase large subunit: leuC.
- 2-(6'-Methylthio)hexylmalic acid <=> 3-(6'-Methylthio)hexylmalic acid (R08641, EC 4.2.1.170). Catalysed by 3-isopropylmalate/(R)-2-methylmalate dehydratase large subunit: leuC.
- 2-(7'-Methylthio)heptylmalic acid <=> 3-(7'-Methylthio)heptylmalic acid (R08645, EC 4.2.1.170). Catalysed by 3-isopropylmalate/(R)-2-methylmalate dehydratase large subunit: leuC.

Modules complete in this genome
- Ornithine biosynthesis, glutamate => ornithine (M00028)
- Citrate cycle, first carbon oxidation, oxaloacetate => 2-oxoglutarate (M00010)
- Leucine biosynthesis, 2-oxoisovalerate => 2-oxoisocaproate (M00432)
